A KEGG organism pathway
Organism: Corynebacterium ulcerans 0102 (Prokaryotes > Bacteria > Actinomycetota > Corynebacterium)
Projected from a reference pathway through KEGG orthologs, so not all of it need apply to this organism.

## Reaction sequence 1 (genes listed for only part of it)
1) L-Glutamate => 4-Aminobutanoate. Reaction R00261. No gene is listed for this step.
2) 4-Aminobutanoate <=> Succinate semialdehyde. 4-Aminobutanoate + 2-Oxoglutarate <=> Succinate semialdehyde + L-Glutamate (R01648, EC 2.6.1.19). Catalysed by 4-aminobutyrate aminotransferase / (S)-3-amino-2-methylpropionate transaminase / 5-aminovalerate transaminase: gapT (CULC0102_2307).
3) Succinate semialdehyde => Succinate. Succinate semialdehyde + NAD+ + H2O <=> Succinate + NADH + H+ (R00713, EC 1.2.1.16). Catalysed by succinate-semialdehyde dehydrogenase / glutarate-semialdehyde dehydrogenase: CULC0102_0793, CULC0102_2154, CULC0102_2306, CULC0102_2309. Alternatively: Succinate semialdehyde + NADP+ + H2O <=> Succinate + NADPH + H+ (R00714, EC 1.2.1.16, 1.2.1.79). Catalysed by succinate-semialdehyde dehydrogenase / glutarate-semialdehyde dehydrogenase: CULC0102_0793, CULC0102_2154, CULC0102_2306, CULC0102_2309.

## Further reactions
  L-Glutamate <=> Ammonia + 2-Oxoglutarate. L-Glutamate + NADP+ + H2O <=> 2-Oxoglutarate + Ammonia + NADPH + H+ (R00248, EC 1.4.1.4). Catalysed by glutamate dehydrogenase (NADP+): gdh (CULC0102_1577).
  L-Glutamate => L-Glutamine. ATP + L-Glutamate + Ammonia <=> ADP + Orthophosphate + L-Glutamine (R00253, EC 6.3.1.2). Catalysed by glutamine synthetase: glnA (CULC0102_1687), CULC0102_1703.
  L-Glutamine => Ammonia + L-Glutamate. L-Glutamine + H2O <=> L-Glutamate + Ammonia (R00256, EC 3.5.1.2, 6.3.5.5). Catalysed by carbamoyl-phosphate synthase large subunit: carB (CULC0102_1358); carbamoyl-phosphate synthase small subunit: carA (CULC0102_1359); phosphoribosylformylglycinamidine synthase subunit PurQ / glutaminase: purQ (CULC0102_1945).
  L-Glutamine => Carbamoyl phosphate. 2 ATP + L-Glutamine + HCO3- + H2O <=> 2 ADP + Orthophosphate + L-Glutamate + Carbamoyl phosphate (R00575, EC 6.3.5.5). Catalysed by carbamoyl-phosphate synthase large subunit: carB; carbamoyl-phosphate synthase small subunit: carA.
  L-Glutamine => D-Glucosamine 6-phosphate. L-Glutamine + D-Fructose 6-phosphate <=> L-Glutamate + D-Glucosamine 6-phosphate (R00768, EC 2.6.1.16). Catalysed by glutamine---fructose-6-phosphate transaminase (isomerizing): glmS (CULC0102_1728).
  L-Glutamine => 5-Phosphoribosylamine. 5-Phosphoribosylamine + Diphosphate + L-Glutamate <=> L-Glutamine + 5-Phospho-alpha-D-ribose 1-diphosphate + H2O (R01072, EC 2.4.2.14). Catalysed by amidophosphoribosyltransferase: purF (CULC0102_1939).
  L-Alanine <=> Pyruvate. L-Alanine + 2-Oxoglutarate <=> Pyruvate + L-Glutamate (R00258, EC 2.6.1.2). Catalysed by alanine-synthesizing transaminase: aspC (CULC0102_2146).
  Pyruvate => L-Alanine. L-Alanine + NAD+ + H2O <=> Pyruvate + Ammonia + NADH + H+ (R00396, EC 1.4.1.1). Catalysed by alanine dehydrogenase: ald (CULC0102_1576).
  L-Asparagine => L-Aspartate. L-Asparagine + H2O <=> L-Aspartate + Ammonia (R00485, EC 3.5.1.1). Catalysed by L-asparaginase: ansA1 (CULC0102_0460), ansA2 (CULC0102_1619).
  L-Aspartate => Fumarate. L-Aspartate <=> Fumarate + Ammonia (R00490, EC 4.3.1.1). Catalysed by aspartate ammonia-lyase: aspA (CULC0102_1225).
  L-Aspartate <=> L-Asparagine. ATP + L-Aspartate + L-Glutamine + H2O <=> AMP + Diphosphate + L-Asparagine + L-Glutamate (R00578, EC 6.3.5.4). Catalysed by asparagine synthase (glutamine-hydrolysing): asnB (CULC0102_1664).
  L-Aspartate => N6-(1,2-Dicarboxyethyl)-AMP. GTP + IMP + L-Aspartate <=> GDP + Orthophosphate + N6-(1,2-Dicarboxyethyl)-AMP (R01135, EC 6.3.4.4). Catalysed by adenylosuccinate synthase: purA (CULC0102_2075).
  N6-(1,2-Dicarboxyethyl)-AMP => Fumarate. N6-(1,2-Dicarboxyethyl)-AMP <=> Fumarate + AMP (R01083, EC 4.3.2.2). Catalysed by adenylosuccinate lyase: purB (CULC0102_1951).
  L-Aspartate => N-Carbamoyl-L-aspartate. Carbamoyl phosphate + L-Aspartate <=> Orthophosphate + N-Carbamoyl-L-aspartate (R01397, EC 2.1.3.2). Catalysed by aspartate carbamoyltransferase catalytic subunit: pyrB (CULC0102_1361).
  L-Aspartate => N-(L-Arginino)succinate. ATP + L-Citrulline + L-Aspartate <=> AMP + Diphosphate + N-(L-Arginino)succinate (R01954, EC 6.3.4.5). Catalysed by argininosuccinate synthase: argG (CULC0102_1132).
  N-(L-Arginino)succinate => Fumarate. N-(L-Arginino)succinate <=> Fumarate + L-Arginine (R01086, EC 4.3.2.1). Catalysed by argininosuccinate lyase: CULC0102_1133.

This pathway is Alanine, aspartate and glutamate metabolism - Corynebacterium ulcerans 0102.
KEGG pathway cue00250
Class: Metabolism > Amino acid metabolism
